Transport [c, erm] in Saccharomyces cerevisiae S288C
Subsystem of The Consensus Genome-Scale Metabolic Model of Yeast (hongzhonglu/digital_cell_course), a genome-scale metabolic model of Saccharomyces cerevisiae S288C. It holds 72 reactions and 3 genes.

reaction | equation | compartment | EC | gene rule | PMID
laurate transport, cytoplasm-ER membrane | laurate [cytoplasm] ⇌ laurate [endoplasmic reticulum membrane] | several | - | - | -
myristate transport, cytoplasm-ER membrane | myristate [cytoplasm] ⇌ myristate [endoplasmic reticulum membrane] | several | - | - | -
palmitate transport, cytoplasm-ER membrane | palmitate [cytoplasm] ⇌ palmitate [endoplasmic reticulum membrane] | several | - | - | -
palmitoleate transport, cytoplasm-ER membrane | palmitoleate [cytoplasm] ⇌ palmitoleate [endoplasmic reticulum membrane] | several | - | - | -
stearate transport, cytoplasm-ER membrane | stearate [cytoplasm] ⇌ stearate [endoplasmic reticulum membrane] | several | - | - | -
oleate transport, cytoplasm-ER membrane | oleate [cytoplasm] ⇌ oleate [endoplasmic reticulum membrane] | several | - | - | -
malonyl-CoA transport, cytoplasm-ER membrane | malonyl-CoA [cytoplasm] ⇌ malonyl-CoA [endoplasmic reticulum membrane] | several | - | - | -
lauroyl-CoA transport, cytoplasm-ER membrane | lauroyl-CoA [cytoplasm] ⇌ lauroyl-CoA [endoplasmic reticulum membrane] | several | - | - | -
myristoyl-CoA transport, cytoplasm-ER membrane | myristoyl-CoA [cytoplasm] ⇌ myristoyl-CoA [endoplasmic reticulum membrane] | several | - | - | -
palmitoyl-CoA transport, cytoplasm-ER membrane | palmitoyl-CoA [cytoplasm] ⇌ palmitoyl-CoA [endoplasmic reticulum membrane] | several | - | - | -
palmitoleoyl-CoA transport, cytoplasm-ER membrane | palmitoleoyl-CoA(4-) [cytoplasm] ⇌ palmitoleoyl-CoA(4-) [endoplasmic reticulum membrane] | several | - | - | -
stearoyl-CoA transport, cytoplasm-ER membrane | stearoyl-CoA [cytoplasm] ⇌ stearoyl-CoA [endoplasmic reticulum membrane] | several | - | - | -
oleoyl-CoA transport, cytoplasm-ER membrane | oleoyl-CoA [cytoplasm] ⇌ oleoyl-CoA [endoplasmic reticulum membrane] | several | - | - | -
icosanoyl-CoA transport, cytoplasm-ER membrane | icosanoyl-CoA [cytoplasm] ⇌ icosanoyl-CoA [endoplasmic reticulum membrane] | several | - | - | -
docosanoyl-CoA transport, cytoplasm-ER membrane | docosanoyl-CoA [cytoplasm] ⇌ docosanoyl-CoA [endoplasmic reticulum membrane] | several | - | - | -
tetracosanoyl-CoA transport, cytoplasm-ER membrane | tetracosanoyl-CoA [cytoplasm] ⇌ tetracosanoyl-CoA [endoplasmic reticulum membrane] | several | - | - | -
hexacosanoyl-CoA transport, cytoplasm-ER membrane | hexacosanoyl-CoA [cytoplasm] ⇌ hexacosanoyl-CoA [endoplasmic reticulum membrane] | several | - | - | -
H+ transport, cytoplasm-ER membrane | H+ [cytoplasm] ⇌ H+ [endoplasmic reticulum membrane] | several | - | - | -
H2O transport, cytoplasm-ER membrane | H2O [cytoplasm] ⇌ H2O [endoplasmic reticulum membrane] | several | - | AQY2 [YLL052C] or AQY1 [YPR192W] | -
CO2 transport, cytoplasm-ER membrane | CO2 [cytoplasm] ⇌ CO2 [endoplasmic reticulum membrane] | several | - | - | -
coenzyme A transport, cytoplasm-ER membrane | CoA [cytoplasm] ⇌ CoA [endoplasmic reticulum membrane] | several | - | - | -
NADPH transport, cytoplasm-ER membrane | NADPH [cytoplasm] ⇌ NADPH [endoplasmic reticulum membrane] | several | - | - | -
NADP(+) transport, cytoplasm-ER membrane | NADP(+) [cytoplasm] ⇌ NADP(+) [endoplasmic reticulum membrane] | several | - | - | -
O2 transport, cytoplasm-ER membrane | oxygen [cytoplasm] ⇌ oxygen [endoplasmic reticulum membrane] | several | - | - | -
NADH transport, cytoplasm-ER membrane | NADH [cytoplasm] ⇌ NADH [endoplasmic reticulum membrane] | several | - | - | -
NAD transport, cytoplasm-ER membrane | NAD [cytoplasm] ⇌ NAD [endoplasmic reticulum membrane] | several | - | - | -
glycerol 3-phosphate transport, cytoplasm-ER membrane | glycerol 3-phosphate [cytoplasm] ⇌ glycerol 3-phosphate [endoplasmic reticulum membrane] | several | - | - | -
dihydroxyacetone phosphate transport, cytoplasm-ER membrane | dihydroxyacetone phosphate [cytoplasm] ⇌ dihydroxyacetone phosphate [endoplasmic reticulum membrane] | several | - | - | -
diphosphate transport, cytoplasm-ER membrane | diphosphate [cytoplasm] ⇌ diphosphate [endoplasmic reticulum membrane] | several | - | - | -
phosphate transport, cytoplasm-ER membrane | phosphate [cytoplasm] ⇌ phosphate [endoplasmic reticulum membrane] | several | - | - | -
CTP transport, cytoplasm-ER membrane | CTP [cytoplasm] ⇌ CTP [endoplasmic reticulum membrane] | several | - | - | -
CDP transport, cytoplasm-ER membrane | CDP [cytoplasm] ⇌ CDP [endoplasmic reticulum membrane] | several | - | - | -
CMP transport, cytoplasm-ER membrane | CMP [cytoplasm] ⇌ CMP [endoplasmic reticulum membrane] | several | - | - | -
CDP-ethanolamine transport, cytoplasm-ER membrane | CDP-ethanolamine [cytoplasm] ⇌ CDP-ethanolamine [endoplasmic reticulum membrane] | several | - | - | -
CDP-choline transport, cytoplasm-ER membrane | CDP-choline [cytoplasm] ⇌ CDP-choline [endoplasmic reticulum membrane] | several | - | - | -
ATP transport, cytoplasm-ER membrane | ATP [cytoplasm] ⇌ ATP [endoplasmic reticulum membrane] | several | - | - | -
AMP transport, cytoplasm-ER membrane | AMP [cytoplasm] ⇌ AMP [endoplasmic reticulum membrane] | several | - | - | -
L-serine transport, cytoplasm-ER membrane | L-serine [cytoplasm] ⇌ L-serine [endoplasmic reticulum membrane] | several | - | GAP1 [YKR039W] | -
myo-inositol transport, cytoplasm-ER membrane | myo-inositol [cytoplasm] ⇌ myo-inositol [endoplasmic reticulum membrane] | several | - | - | -
S-adenosyl-L-methionine transport, cytoplasm-ER membrane | S-adenosyl-L-methionine [cytoplasm] ⇌ S-adenosyl-L-methionine [endoplasmic reticulum membrane] | several | - | - | -
S-adenosyl-L-homocysteine transport, cytoplasm-ER membrane | S-adenosyl-L-homocysteine [cytoplasm] ⇌ S-adenosyl-L-homocysteine [endoplasmic reticulum membrane] | several | - | - | -
episterol transport, cytoplasm-ER membrane | episterol [cytoplasm] ⇌ episterol [endoplasmic reticulum membrane] | several | - | - | -
fecosterol transport, cytoplasm-ER membrane | fecosterol [cytoplasm] ⇌ fecosterol [endoplasmic reticulum membrane] | several | - | - | -
lanosterol transport, cytoplasm-ER membrane | lanosterol [cytoplasm] ⇌ lanosterol [endoplasmic reticulum membrane] | several | - | - | -
ergosterol transport, cytoplasm-ER membrane | ergosterol [cytoplasm] ⇌ ergosterol [endoplasmic reticulum membrane] | several | - | - | -
zymosterol transport, cytoplasm-ER membrane | zymosterol [cytoplasm] ⇌ zymosterol [endoplasmic reticulum membrane] | several | - | - | -
diglyceride (1-16:0, 2-16:1) transport, cytoplasm-ER membrane | diglyceride (1-16:0, 2-16:1) [cytoplasm] ⇌ diglyceride (1-16:0, 2-16:1) [endoplasmic reticulum membrane] | several | - | - | -
diglyceride (1-16:1, 2-16:1) transport, cytoplasm-ER membrane | diglyceride (1-16:1, 2-16:1) [cytoplasm] ⇌ diglyceride (1-16:1, 2-16:1) [endoplasmic reticulum membrane] | several | - | - | -
diglyceride (1-18:0, 2-16:1) transport, cytoplasm-ER membrane | diglyceride (1-18:0, 2-16:1) [cytoplasm] ⇌ diglyceride (1-18:0, 2-16:1) [endoplasmic reticulum membrane] | several | - | - | -
diglyceride (1-18:1, 2-16:1) transport, cytoplasm-ER membrane | diglyceride (1-18:1, 2-16:1) [cytoplasm] ⇌ diglyceride (1-18:1, 2-16:1) [endoplasmic reticulum membrane] | several | - | - | -
diglyceride (1-16:0, 2-18:1) transport, cytoplasm-ER membrane | diglyceride (1-16:0, 2-18:1) [cytoplasm] ⇌ diglyceride (1-16:0, 2-18:1) [endoplasmic reticulum membrane] | several | - | - | -
diglyceride (1-16:1, 2-18:1) transport, cytoplasm-ER membrane | diglyceride (1-16:1, 2-18:1) [cytoplasm] ⇌ diglyceride (1-16:1, 2-18:1) [endoplasmic reticulum membrane] | several | - | - | -
diglyceride (1-18:0, 2-18:1) transport, cytoplasm-ER membrane | diglyceride (1-18:0, 2-18:1) [cytoplasm] ⇌ diglyceride (1-18:0, 2-18:1) [endoplasmic reticulum membrane] | several | - | - | -
diglyceride (1-18:1, 2-18:1) transport, cytoplasm-ER membrane | diglyceride (1-18:1, 2-18:1) [cytoplasm] ⇌ diglyceride (1-18:1, 2-18:1) [endoplasmic reticulum membrane] | several | - | - | -
1-phosphatidyl-1D-myo-inositol (1-16:0, 2-16:1) transport, cytoplasm-ER membrane | 1-phosphatidyl-1D-myo-inositol (1-16:0, 2-16:1) [cytoplasm] ⇌ 1-phosphatidyl-1D-myo-inositol (1-16:0, 2-16:1) [endoplasmic reticulum membrane] | several | - | - | -
1-phosphatidyl-1D-myo-inositol (1-16:1, 2-16:1) transport, cytoplasm-ER membrane | 1-phosphatidyl-1D-myo-inositol (1-16:1, 2-16:1) [cytoplasm] ⇌ 1-phosphatidyl-1D-myo-inositol (1-16:1, 2-16:1) [endoplasmic reticulum membrane] | several | - | - | -
1-phosphatidyl-1D-myo-inositol (1-18:0, 2-16:1) transport, cytoplasm-ER membrane | 1-phosphatidyl-1D-myo-inositol (1-18:0, 2-16:1) [cytoplasm] ⇌ 1-phosphatidyl-1D-myo-inositol (1-18:0, 2-16:1) [endoplasmic reticulum membrane] | several | - | - | -
1-phosphatidyl-1D-myo-inositol (1-18:1, 2-16:1) transport, cytoplasm-ER membrane | 1-phosphatidyl-1D-myo-inositol (1-18:1, 2-16:1) [cytoplasm] ⇌ 1-phosphatidyl-1D-myo-inositol (1-18:1, 2-16:1) [endoplasmic reticulum membrane] | several | - | - | -
1-phosphatidyl-1D-myo-inositol (1-16:0, 2-18:1) transport, cytoplasm-ER membrane | 1-phosphatidyl-1D-myo-inositol (1-16:0, 2-18:1) [cytoplasm] ⇌ 1-phosphatidyl-1D-myo-inositol (1-16:0, 2-18:1) [endoplasmic reticulum membrane] | several | - | - | -
1-phosphatidyl-1D-myo-inositol (1-16:1, 2-18:1) transport, cytoplasm-ER membrane | 1-phosphatidyl-1D-myo-inositol (1-16:1, 2-18:1) [cytoplasm] ⇌ 1-phosphatidyl-1D-myo-inositol (1-16:1, 2-18:1) [endoplasmic reticulum membrane] | several | - | - | -
1-phosphatidyl-1D-myo-inositol (1-18:0, 2-18:1) transport, cytoplasm-ER membrane | 1-phosphatidyl-1D-myo-inositol (1-18:0, 2-18:1) [cytoplasm] ⇌ 1-phosphatidyl-1D-myo-inositol (1-18:0, 2-18:1) [endoplasmic reticulum membrane] | several | - | - | -
1-phosphatidyl-1D-myo-inositol (1-18:1, 2-18:1) transport, cytoplasm-ER membrane | 1-phosphatidyl-1D-myo-inositol (1-18:1, 2-18:1) [cytoplasm] ⇌ 1-phosphatidyl-1D-myo-inositol (1-18:1, 2-18:1) [endoplasmic reticulum membrane] | several | - | - | -
sn-glycero-3-phosphocholine transport, ER membrane-cytoplasm | sn-glycero-3-phosphocholine [endoplasmic reticulum membrane] ⇌ sn-glycero-3-phosphocholine [cytoplasm] | several | - | - | -
ergosterol ester transport, ER membrane-cytoplasm | ergosterol ester backbone [endoplasmic reticulum membrane] ⇌ ergosterol ester backbone [cytoplasm] | several | - | - | -
phosphatidyl-L-serine transport, ER membrane-cytoplasm | phosphatidyl-L-serine backbone [endoplasmic reticulum membrane] ⇌ phosphatidyl-L-serine backbone [cytoplasm] | several | - | - | -
phosphatidylcholine transport, ER membrane-cytoplasm | phosphatidylcholine backbone [endoplasmic reticulum membrane] ⇌ phosphatidylcholine backbone [cytoplasm] | several | - | - | -
phosphatidylethanolamine transport, ER membrane-cytoplasm | phosphatidylethanolamine backbone [endoplasmic reticulum membrane] ⇌ phosphatidylethanolamine backbone [cytoplasm] | several | - | - | -
triglyceride transport, ER membrane-cytoplasm | triglyceride backbone [endoplasmic reticulum membrane] ⇌ triglyceride backbone [cytoplasm] | several | - | - | -
phosphatidate transport | phosphatidate backbone [endoplasmic reticulum membrane] → phosphatidate backbone [cytoplasm] | several | - | - | -
diglyceride transport | diglyceride backbone [endoplasmic reticulum membrane] → diglyceride backbone [cytoplasm] | several | - | - | -
sn-2-acyl-1-lysophosphatidylinositol transport | sn-2-acyl-1-lysophosphatidylinositol backbone [endoplasmic reticulum membrane] → sn-2-acyl-1-lysophosphatidylinositol backbone [cytoplasm] | several | - | - | -
ATP transport | ATP [cytoplasm] + ADP [endoplasmic reticulum membrane] ⇌ ADP [cytoplasm] + ATP [endoplasmic reticulum membrane] | several | 2.7.4.6 | - | -